Fluorobenzoate degradation in Staphylococcus saprophyticus
Subsystem of 29385.324 (emmamglass/PATHGENN), a genome-scale metabolic model of Staphylococcus saprophyticus. It holds 7 reactions and 3 genes.
The model file names no subsystems; reactions are grouped by the subsystem or pathway that their identifiers have in BiGG, VMH, KEGG or MetaCyc, so a group may be only a fragment of its pathway.
Gene identifiers with a prefix, such as dpg:DESPIGER_0862, appear to be sequence matches in KEGG and can belong to other species.

reaction | equation | compartment | EC | gene rule | PMID
5-fluoromuconolactone lactonohydrolase | 5-Fluoromuconolactone + H2O <-> F- + 2 H+ + Maleylacetate | cytosol | 3.1.1.45 | dpg:DESPIGER_0862 or llu:AKJ09_01258 | -
4-fluoromuconolactone lactonohydrolase | 4-Fluoromuconolactone + H2O <-> 2 H+ + F- + Maleylacetate | cytosol | 3.1.1.45 | dpg:DESPIGER_0862 or llu:AKJ09_01258 | -
4-fluorobenzoate,NADH:oxygen oxidoreductase (1,2-hydroxylating) | 4-Fluorobenzoate + NADH + O2 + H+ <-> 4-Fluorocyclohexadiene-cis,cis-1,2-diol-1-carboxylate + NAD | cytosol | 1.14.12.10 | pcq:PcP3B5_23350 | -
2-fluorobenzoate,NADH:oxygen oxidoreductase (1,2-hydroxylating) | 2-Fluorobenzoate + NADH + O2 + H+ <-> 2-Fluorocyclohexadiene-cis,cis-1,2-diol-1-carboxylate + NAD | cytosol | 1.14.12.10 | pcq:PcP3B5_23350 | -
3-fluorobenzoate,NADH:oxygen oxidoreductase (1,2-hydroxylating) | 3-Fluorobenzoate + NADH + O2 + H+ <-> 3-Fluorocyclohexadiene-cis,cis-1,2-diol-1-carboxylate + NAD | cytosol | 1.14.12.10 | pcq:PcP3B5_23350 | -
2-fluorobenzoate,NADH:oxygen oxidoreductase (1,2-hydroxylating) | NADH + O2 + H+ + 2-Fluorobenzoate <-> 6-Fluorocyclohexadiene-cis,cis-1,2-diol-1-carboxylate + NAD | cytosol | 1.14.12.10 | pcq:PcP3B5_23350 | -
3-fluorobenzoate,NADH:oxygen oxidoreductase (1,2-hydroxylating) | NADH + O2 + H+ + 3-Fluorobenzoate <-> 5-Fluorocyclohexadiene-cis,cis-1,2-diol-1-carboxylate + NAD | cytosol | 1.14.12.10 | pcq:PcP3B5_23350 | -